Metabolic pathways - Cellulosilyticum sp. WCF-2 (part 6 of 6)
KEGG pathway cew01100
Organism: Cellulosilyticum sp. WCF-2 (Prokaryotes > Bacteria > Clostridia > Cellulosilyticum)
Projected from a reference pathway through KEGG orthologs, so not all of it need apply to this organism.

[Further reactions]
  sn-Glycerol 3-phosphate <=> Glycerol. ATP + Glycerol <=> ADP + sn-Glycerol 3-phosphate (R00847, EC 2.7.1.30). Catalysed by glycerol kinase: glpK (EKH84_05655).
  sn-Glycerol 3-phosphate <=> 1-Acyl-sn-glycerol 3-phosphate. Acyl phosphate + sn-Glycerol 3-phosphate <=> 1-Acyl-sn-glycerol 3-phosphate + Orthophosphate (R12241, EC 2.3.1.275). Catalysed by acyl phosphate:glycerol-3-phosphate acyltransferase: EKH84_12075, plsY (EKH84_14130).
  Diglucosyldiacylglycerol <=> Glycerophosphoglycoglycerolipid. Phosphatidylglycerol + Diglucosyldiacylglycerol <=> 1,2-Diacyl-sn-glycerol + Glycerophosphoglycoglycerolipid (R05081, EC 2.7.8.20). Catalysed by lipoteichoic acid synthase: EKH84_18375.
  1,2-Diacyl-sn-glycerol <=> 1,2-Diacyl-3-alpha-D-glucosyl-sn-glycerol. UDP-glucose + 1,2-Diacyl-sn-glycerol <=> UDP + 1,2-Diacyl-3-alpha-D-glucosyl-sn-glycerol (R10850, EC 2.4.1.337). Catalysed by 1,2-diacylglycerol 3-alpha-glucosyltransferase: EKH84_03935, EKH84_13115.
  alpha-Kojibiosyldiacylglycerol <=> Glycerophosphoglycoglycerolipid. Phosphatidylglycerol + alpha-Kojibiosyldiacylglycerol <=> 1,2-Diacyl-sn-glycerol + Glycerophosphoglycoglycerolipid (R10849, EC 2.7.8.20). Catalysed by lipoteichoic acid synthase: EKH84_18375.
  N-Acetyl-D-glucosamine 6-phosphate <=> D-Glucosamine 6-phosphate. N-Acetyl-D-glucosamine 6-phosphate + H2O <=> D-Glucosamine 6-phosphate + Acetate (R02059, EC 3.5.1.25). Catalysed by N-acetylglucosamine-6-phosphate deacetylase: nagA (EKH84_19260), nagA (EKH84_19465).
  N-Acetyl-D-glucosamine 6-phosphate <=> N-Acetyl-D-mannosamine 6-phosphate (R02087, EC 5.1.3.9). Catalysed by N-acylglucosamine-6-phosphate 2-epimerase: EKH84_19475.
  Taurocholate <=> Cholic acid. Taurocholate + H2O <=> Cholic acid + Taurine (R02797, EC 3.5.1.24). Catalysed by choloylglycine hydrolase: EKH84_16375.
  Glycocholate <=> Cholic acid. Glycocholate + H2O <=> Cholic acid + Glycine (R05835, EC 3.5.1.24). Catalysed by choloylglycine hydrolase: EKH84_16375.
  Lactosylceramide <=> Globotriaosylceramide. H2O + Globotriaosylceramide <=> D-Galactose + Lactosylceramide (R05961, EC 3.2.1.22). Catalysed by alpha-galactosidase: EKH84_19655, EKH84_20060, EKH84_20065.
  Globotriaosylceramide <=> Globoside. H2O + Globoside <=> N-Acetyl-D-galactosamine + Globotriaosylceramide (R05963, EC 3.2.1.52). Catalysed by hexosaminidase: EKH84_19510.
  GM3 <=> GM2. GM2 + H2O <=> GM3 + N-Acetyl-D-galactosamine (R06004, EC 3.2.1.52). Catalysed by hexosaminidase: EKH84_19510.
  Pectate <=> 4-(4-Deoxy-alpha-D-gluc-4-enuronosyl)-D-galacturonate. Pectate <=> 4-(4-Deoxy-alpha-D-gluc-4-enuronosyl)-D-galacturonate + Pectate (R02361, EC 4.2.2.2, 4.2.2.9). Catalysed by pectate lyase: EKH84_06810; pectate disaccharide-lyase: EKH84_06800.
  5-Dehydro-4-deoxy-D-glucuronate <=> (4S)-4,6-Dihydroxy-2,5-dioxohexanoate (R04383, EC 5.3.1.17). Catalysed by 4-deoxy-L-threo-5-hexosulose-uronate ketol-isomerase: kduI (EKH84_08785).
  Ethanolamine <=> Acetaldehyde. Ethanolamine <=> Acetaldehyde + Ammonia (R00749, EC 4.3.1.7). Catalysed by ethanolamine ammonia-lyase large subunit: EKH84_01715; ethanolamine ammonia-lyase small subunit: eutC (EKH84_01710); ethanolamine utilization protein EutA: eutA (EKH84_01720).
  CDP-diacylglycerol <=> Phosphatidylglycerophosphate. CDP-diacylglycerol + sn-Glycerol 3-phosphate <=> CMP + Phosphatidylglycerophosphate (R01801, EC 2.7.8.5). Catalysed by CDP-diacylglycerol---glycerol-3-phosphate 3-phosphatidyltransferase: EKH84_01390, pgsA (EKH84_12990).
  Cardiolipin <=> Phosphatidylglycerol. 2 Phosphatidylglycerol <=> Cardiolipin + Glycerol (R07390, EC 2.7.8.-). Catalysed by cardiolipin synthase A/B: cls (EKH84_00625), cls (EKH84_17445), cls (EKH84_21730).
  D-Glucose 6-phosphate <=> D-Glucose. ATP + D-Glucose <=> ADP + D-Glucose 6-phosphate (R00299, EC 2.7.1.2). Catalysed by glucokinase: EKH84_10770.
  D-Glucose 6-phosphate <=> D-Fructose 6-phosphate (R00771, EC 5.3.1.9). Catalysed by glucose-6-phosphate isomerase: EKH84_08005.
  Lactosylceramide <=> Glucosylceramide. Lactosylceramide + H2O <=> Glucosylceramide + D-Galactose (R03355, EC 3.2.1.23). Catalysed by beta-galactosidase: EKH84_04585, EKH84_04590, EKH84_19640.
  Lactosylceramide sulfate <=> Gangliotriaosylceramide-II3 sulfate. Gangliotriaosylceramide-II3 sulfate + H2O <=> Lactosylceramide sulfate + N-Acetyl-D-galactosamine (R12963, EC 3.2.1.52). Catalysed by hexosaminidase: EKH84_19510.
  Cys-Gly <=> Glycine + L-Cysteine. Cys-Gly + H2O <=> L-Cysteine + Glycine (R00899, EC 3.4.11.1, 3.4.13.-). Catalysed by leucyl aminopeptidase: EKH84_18145; dipeptidase D: EKH84_12520.
  R-S-Cysteinylglycine <=> S-Substituted L-cysteine. R-S-Cysteinylglycine + H2O <=> S-Substituted L-cysteine + Glycine (R04951, EC 3.4.11.1, 3.4.13.-). Catalysed by leucyl aminopeptidase: EKH84_18145; dipeptidase D: EKH84_12520.
  Nitroalkane <=> Nitrite. Ethylnitronate + Oxygen + Reduced FMN <=> Acetaldehyde + Nitrite + FMN + H2O (R00025, EC 1.13.12.16). Catalysed by nitronate monooxygenase: EKH84_18250.
  Peptide <=> L-Proline. Peptide + H2O <=> L-Proline + Peptide (R00135, EC 3.4.11.5). Catalysed by proline iminopeptidase: EKH84_11955.
  4-Hydroxy-2-oxoglutarate <=> Glyoxylate. 4-Hydroxy-2-oxoglutarate <=> Pyruvate + Glyoxylate (R00470, EC 4.1.3.42). Catalysed by 2-dehydro-3-deoxyphosphogluconate aldolase / (4S)-4-hydroxy-2-oxoglutarate aldolase: EKH84_00675.
  L-Asparagine <=> L-Aspartate. ATP + L-Aspartate + Ammonia <=> AMP + Diphosphate + L-Asparagine (R00483, EC 6.3.1.1). Catalysed by aspartate--ammonia ligase: EKH84_10955.
  L-Asparagine <=> L-Aspartate. L-Asparagine + H2O <=> L-Aspartate + Ammonia (R00485, EC 3.5.1.1). Catalysed by L-asparaginase: EKH84_15010.
  L-Asparagine <=> L-Aspartate. ATP + L-Aspartate + L-Glutamine + H2O <=> AMP + Diphosphate + L-Asparagine + L-Glutamate (R00578, EC 6.3.5.4). Catalysed by asparagine synthase (glutamine-hydrolysing): asnB (EKH84_00300), asnB (EKH84_07940).
  ITP <=> IMP. ITP + H2O <=> IMP + Diphosphate (R00720, EC 3.6.1.66). Catalysed by XTP/dITP diphosphohydrolase: EKH84_08325; nucleoside triphosphate diphosphatase: mazG.
  ITP <=> IDP. ATP + IDP <=> ADP + ITP (R00722, EC 2.7.4.6). Catalysed by nucleoside-diphosphate kinase: EKH84_05455.
  Ethanol <=> Acetaldehyde. Ethanol + NAD+ <=> Acetaldehyde + NADH + H+ (R00754, EC 1.1.1.1). Catalysed by acetaldehyde dehydrogenase / alcohol dehydrogenase: adhE.
  D-Ribose <=> D-Ribose 5-phosphate. ATP + D-Ribose <=> ADP + D-Ribose 5-phosphate (R01051, EC 2.7.1.15). Catalysed by ribokinase: rbsK (EKH84_09165).
  ADP-ribose <=> D-Ribose 5-phosphate. ADP-ribose + H2O <=> AMP + D-Ribose 5-phosphate (R01054, EC 3.6.1.13, 3.6.1.-). Catalysed by ADP-ribose diphosphatase: EKH84_10525.
  Butanal <=> Butanoyl-CoA. Butanal + CoA + NAD+ <=> Butanoyl-CoA + NADH + H+ (R01172, EC 1.2.1.10). Catalysed by acetaldehyde dehydrogenase (acetylating): EKH84_01695; acetaldehyde dehydrogenase / alcohol dehydrogenase: adhE.
  O-Acetyl-L-homoserine <=> L-Homocysteine. O-Acetyl-L-homoserine + Hydrogen sulfide <=> L-Homocysteine + Acetate (R01287, EC 2.5.1.49). Catalysed by O-acetylhomoserine (thiol)-lyase: EKH84_02260, EKH84_03960.
  5-Methylcytosine <=> Thymine. 5-Methylcytosine + H2O <=> Thymine + Ammonia (R01411, EC 3.5.4.1). Catalysed by cytosine/creatinine deaminase: EKH84_09095.
  1,4-beta-D-Xylan <=> D-Xylose. D-Xylose + 1,4-beta-D-Xylan <=> 1,4-beta-D-Xylan + H2O (R01433, EC 3.2.1.37). Catalysed by xylan 1,4-beta-xylosidase: EKH84_05890, EKH84_13770.
  D-Xylose <=> D-Xylulose (R01432, EC 5.3.1.5). Catalysed by xylose isomerase: xylA.
  Cob(I)alamin <=> Cobamide coenzyme. ATP + Cob(I)alamin <=> Triphosphate + Cobamide coenzyme (R01492, EC 2.5.1.154, 2.5.1.17). Catalysed by ethanolamine utilization cobalamin adenosyltransferase: EKH84_01685; cob(I)alamin adenosyltransferase: EKH84_17675.
  Deoxycytidine <=> dCMP. dCMP + H2O <=> Deoxycytidine + Orthophosphate (R01664, EC 3.1.3.5). Catalysed by 5'-nucleotidase: EKH84_06520.
  Pyridoxal <=> Pyridoxamine. Pyridoxamine + H2O + Oxygen <=> Pyridoxal + Ammonia + Hydrogen peroxide (R01710, EC 1.4.3.5). Catalysed by pyridoxamine 5'-phosphate oxidase: EKH84_20920.
  Pyridoxal <=> Pyridoxine. Pyridoxine + Oxygen <=> Pyridoxal + Hydrogen peroxide (R01711, EC 1.4.3.5). Catalysed by pyridoxamine 5'-phosphate oxidase: EKH84_20920.
  (R)-S-Lactoylglutathione <=> (R)-Lactate. (R)-S-Lactoylglutathione + H2O <=> Glutathione + (R)-Lactate (R01736, EC 3.1.2.6). Catalysed by hydroxyacylglutathione hydrolase: EKH84_15340.
  O-Acetyl-L-homoserine <=> L-Homoserine. Acetyl-CoA + L-Homoserine <=> CoA + O-Acetyl-L-homoserine (R01776, EC 2.3.1.31). Catalysed by homoserine O-succinyltransferase/O-acetyltransferase: metA.
  O-Acetyl-L-homoserine <=> L-Homocysteine. O-Acetyl-L-homoserine + Thiosulfate + Thioredoxin + H+ <=> L-Homocysteine + Sulfite + Thioredoxin disulfide + Acetate (R02026). Catalysed by O-acetylhomoserine (thiol)-lyase: EKH84_02260, EKH84_03960.
  Imidazole-4-acetaldehyde <=> Imidazole-4-acetate. Imidazole-4-acetaldehyde + NAD+ + H2O <=> Imidazole-4-acetate + NADH + H+ (R04065, EC 1.2.1.3). Catalysed by aldehyde dehydrogenase (NAD+): EKH84_13050.
  Nicotinamide-beta-riboside <=> Nicotinamide. Nicotinamide-beta-riboside + Orthophosphate <=> Nicotinamide + alpha-D-Ribose 1-phosphate (R02294, EC 2.4.2.1). Catalysed by purine-nucleoside phosphorylase: deoD.
  Nicotinamide-beta-riboside <=> Nicotinamide D-ribonucleotide. Nicotinamide D-ribonucleotide + H2O <=> Nicotinamide-beta-riboside + Orthophosphate (R02323, EC 3.1.3.5). Catalysed by 5'-nucleotidase: EKH84_06520.
  Nicotinamide D-ribonucleotide <=> NAD+. NAD+ + H2O <=> AMP + Nicotinamide D-ribonucleotide (R00103, EC 3.6.1.22, 3.6.1.9). Catalysed by NAD+ diphosphatase: nudC; nucleoside triphosphate diphosphatase: mazG.
  Nicotinamide D-ribonucleotide <=> NAD+. ATP + Nicotinamide D-ribonucleotide <=> Diphosphate + NAD+ (R00137, EC 2.7.7.1, 2.7.7.18). Catalysed by nicotinate-nucleotide adenylyltransferase: EKH84_12750; HTH-type transcriptional regulator, transcriptional repressor of NAD biosynthesis genes: EKH84_00940.
  Nicotinamide D-ribonucleotide <=> Nicotinamide. Nicotinamide D-ribonucleotide + Diphosphate <=> Nicotinamide + 5-Phospho-alpha-D-ribose 1-diphosphate (R01271, EC 2.4.2.12). Catalysed by nicotinamide phosphoribosyltransferase: EKH84_10260.
  Nicotinamide-beta-riboside <=> Nicotinamide D-ribonucleotide. ATP + Nicotinamide-beta-riboside <=> ADP + Nicotinamide D-ribonucleotide (R02324, EC 2.7.1.22). Catalysed by HTH-type transcriptional regulator, transcriptional repressor of NAD biosynthesis genes: EKH84_00940.
  Deoxycytidine <=> Deoxyuridine. Deoxycytidine + H2O <=> Deoxyuridine + Ammonia (R02485, EC 3.5.4.5). Catalysed by cytidine deaminase: EKH84_12465.
  Deoxyuridine <=> dUMP. ATP + Deoxyuridine <=> ADP + dUMP (R02099, EC 2.7.1.21). Catalysed by thymidine kinase: EKH84_11510.
  Deoxyuridine <=> dUMP. dUMP + H2O <=> Deoxyuridine + Orthophosphate (R02102, EC 3.1.3.5). Catalysed by 5'-nucleotidase: EKH84_06520.
  Deoxyuridine <=> Uracil. Deoxyuridine + Orthophosphate <=> Uracil + 2-Deoxy-D-ribose 1-phosphate (R02484, EC 2.4.2.2, 2.4.2.1). Catalysed by pyrimidine-nucleoside phosphorylase: EKH84_14065; purine-nucleoside phosphorylase: deoD.
  (R)-S-Lactoylglutathione <=> Methylglyoxal. (R)-S-Lactoylglutathione <=> Glutathione + Methylglyoxal (R02530, EC 4.4.1.5). Catalysed by lactoylglutathione lyase: EKH84_01340, EKH84_08930, EKH84_14485, EKH84_20680.
  beta-D-Fructose 6-phosphate <=> alpha-D-Glucose 6-phosphate. alpha-D-Glucose 6-phosphate <=> beta-D-Fructose 6-phosphate (R02740, EC 5.3.1.9). Catalysed by glucose-6-phosphate isomerase: EKH84_08005.
  2-Deoxy-D-ribose 1-phosphate <=> 2-Deoxy-D-ribose 5-phosphate (R02749, EC 5.4.2.7). Catalysed by phosphopentomutase: EKH84_14070.
  2-Deoxy-D-ribose 5-phosphate <=> D-Glyceraldehyde 3-phosphate. 2-Deoxy-D-ribose 5-phosphate <=> D-Glyceraldehyde 3-phosphate + Acetaldehyde (R01066, EC 4.1.2.4). Catalysed by deoxyribose-phosphate aldolase: deoC (EKH84_08530).
  2-Deoxy-D-ribose 5-phosphate <=> Deoxyribose. 2-Deoxy-D-ribose 5-phosphate + ADP <=> Deoxyribose + ATP (R02750, EC 2.7.1.15). Catalysed by ribokinase: rbsK.
  3-Oxoacyl-[acyl-carrier protein] <=> (3R)-3-Hydroxyacyl-[acyl-carrier protein]. (3R)-3-Hydroxyacyl-[acyl-carrier protein] + NADP+ <=> 3-Oxoacyl-[acyl-carrier protein] + NADPH + H+ (R02767, EC 1.1.1.100). Catalysed by 3-oxoacyl-[acyl-carrier protein] reductase: fabG, EKH84_21100.
  (3R)-3-Hydroxyacyl-[acyl-carrier protein] <=> trans-2,3-Dehydroacyl-[acyl-carrier protein]. (3R)-3-Hydroxyacyl-[acyl-carrier protein] <=> trans-2,3-Dehydroacyl-[acyl-carrier protein] + H2O (R10208, EC 4.2.1.59). Catalysed by 3-hydroxyacyl-[acyl-carrier-protein] dehydratase: fabZ.
  UDP-N-acetylmuramoyl-L-alanine <=> UDP-N-acetylmuramoyl-L-alanyl-D-glutamate. ATP + UDP-N-acetylmuramoyl-L-alanine + D-Glutamate <=> ADP + Orthophosphate + UDP-N-acetylmuramoyl-L-alanyl-D-glutamate (R02783, EC 6.3.2.9). Catalysed by UDP-N-acetylmuramoylalanine--D-glutamate ligase: murD (EKH84_14335).
  UDP-N-acetylmuramoyl-L-alanyl-gamma-D-glutamyl-L-lysine <=> UDPMurNAc(oyl-L-Ala-D-gamma-Glu-L-Lys-D-Ala-D-Ala). ATP + UDP-N-acetylmuramoyl-L-alanyl-gamma-D-glutamyl-L-lysine + D-Alanyl-D-alanine <=> ADP + Orthophosphate + UDPMurNAc(oyl-L-Ala-D-gamma-Glu-L-Lys-D-Ala-D-Ala) (R04573, EC 6.3.2.10). Catalysed by UDP-N-acetylmuramoyl-tripeptide--D-alanyl-D-alanine ligase: EKH84_14345.
  UDPMurNAc(oyl-L-Ala-D-gamma-Glu-L-Lys-D-Ala-D-Ala) <=> MurAc(oyl-L-Ala-D-gamma-Glu-L-Lys-D-Ala-D-Ala)-diphospho-undecaprenol. UDPMurNAc(oyl-L-Ala-D-gamma-Glu-L-Lys-D-Ala-D-Ala) + di-trans,poly-cis-Undecaprenyl phosphate <=> UMP + MurAc(oyl-L-Ala-D-gamma-Glu-L-Lys-D-Ala-D-Ala)-diphospho-undecaprenol (R05629, EC 2.7.8.13). Catalysed by phospho-N-acetylmuramoyl-pentapeptide-transferase: EKH84_14340.
  MurAc(oyl-L-Ala-D-gamma-Glu-L-Lys-D-Ala-D-Ala)-diphospho-undecaprenol <=> Undecaprenyl-diphospho-N-acetylmuramoyl-(N-acetylglucosamine)-L-alanyl-gamma-D-glutamyl-L-lysyl-D-alanyl-D-alanine. MurAc(oyl-L-Ala-D-gamma-Glu-L-Lys-D-Ala-D-Ala)-diphospho-undecaprenol + UDP-N-acetyl-alpha-D-glucosamine <=> Undecaprenyl-diphospho-N-acetylmuramoyl-(N-acetylglucosamine)-L-alanyl-gamma-D-glutamyl-L-lysyl-D-alanyl-D-alanine + UDP (R05662, EC 2.4.1.227). Catalysed by UDP-N-acetylglucosamine--N-acetylmuramyl-(pentapeptide) pyrophosphoryl-undecaprenol N-acetylglucosamine transferase: EKH84_07950.
  XTP <=> Xanthosine 5'-phosphate. XTP + H2O <=> Xanthosine 5'-phosphate + Diphosphate (R02720, EC 3.6.1.66). Catalysed by XTP/dITP diphosphohydrolase: EKH84_08325.
  Pantetheine <=> Pantetheine 4'-phosphate. ATP + Pantetheine <=> ADP + Pantetheine 4'-phosphate (R02971, EC 2.7.1.33). Catalysed by type III pantothenate kinase: EKH84_20400.
  3-Mercaptolactate <=> Mercaptopyruvate. 3-Mercaptolactate + NAD+ <=> Mercaptopyruvate + NADH + H+ (R03104, EC 1.1.1.27). Catalysed by L-lactate dehydrogenase: EKH84_10965.
  UDP-N-acetylmuramoyl-L-alanine <=> UDP-N-acetylmuramate. ATP + UDP-N-acetylmuramate + L-Alanine <=> ADP + Orthophosphate + UDP-N-acetylmuramoyl-L-alanine (R03193, EC 6.3.2.8). Catalysed by UDP-N-acetylmuramate--alanine ligase: murC (EKH84_08220).
  4-Trimethylammoniobutanal <=> 4-Trimethylammoniobutanoate. 4-Trimethylammoniobutanal + NAD+ + H2O <=> 4-Trimethylammoniobutanoate + NADH + H+ (R03283, EC 1.2.1.3). Catalysed by aldehyde dehydrogenase (NAD+): EKH84_13050.
  2-Carboxy-2,5-dihydro-5-oxofuran-2-acetate <=> 2-Oxo-2,3-dihydrofuran-5-acetate. 2-Carboxy-2,5-dihydro-5-oxofuran-2-acetate <=> 2-Oxo-2,3-dihydrofuran-5-acetate + CO2 (R03470, EC 4.1.1.44). Catalysed by 4-carboxymuconolactone decarboxylase: EKH84_19580.
  2',3'-Cyclic AMP <=> 3'-AMP. 2',3'-Cyclic AMP + H2O <=> 3'-AMP (R03537, EC 3.1.4.16). Catalysed by 2',3'-cyclic-nucleotide 2'-phosphodiesterase / 3'-nucleotidase: EKH84_19120.
  3'-AMP <=> Adenosine. 3'-AMP + H2O <=> Adenosine + Orthophosphate (R01562, EC 3.1.3.6). Catalysed by 2',3'-cyclic-nucleotide 2'-phosphodiesterase / 3'-nucleotidase: EKH84_19120.
  2',3'-Cyclic UMP <=> 3'-UMP. 2',3'-Cyclic UMP + H2O <=> 3'-UMP (R03538, EC 3.1.4.16). Catalysed by 2',3'-cyclic-nucleotide 2'-phosphodiesterase / 3'-nucleotidase: EKH84_19120.
  3'-UMP <=> Uridine. 3'-UMP + H2O <=> Uridine + Orthophosphate (R01877, EC 3.1.3.6). Catalysed by 2',3'-cyclic-nucleotide 2'-phosphodiesterase / 3'-nucleotidase: EKH84_19120.
  Butanal <=> 1-Butanol. Butanal + NADH + H+ <=> 1-Butanol + NAD+ (R03544, EC 1.1.1.-). Catalysed by butanol dehydrogenase: EKH84_19010.
  Butanal <=> 1-Butanol. Butanal + NADPH + H+ <=> 1-Butanol + NADP+ (R03545, EC 1.1.1.-). Catalysed by butanol dehydrogenase: EKH84_19010.
  Cyanate <=> Carbamate. Cyanate + H+ + HCO3- <=> CO2 + Carbamate (R03546, EC 4.2.1.104). Catalysed by cyanate lyase: cynS (EKH84_04805).
  Carbamate <=> Carbamoyl phosphate. ATP + Carbamate <=> ADP + Carbamoyl phosphate (R01395, EC 6.3.5.5). Catalysed by carbamoyl-phosphate synthase large subunit: carB; carbamoyl-phosphate synthase small subunit: carA.
  D-Allose 6-phosphate <=> D-Allulose 6-phosphate (R09030, EC 5.3.1.6). Catalysed by ribose 5-phosphate isomerase B: rpiB.
  L-Selenocysteine <=> L-Alanine + Hydrogen selenide. L-Selenocysteine + Reduced acceptor <=> Hydrogen selenide + L-Alanine + Acceptor (R03599, EC 4.4.1.16). Catalysed by cysteine desulfurase / selenocysteine lyase: sufS (EKH84_19350).
  Glutaminyl-tRNA <=> L-Glutamine. ATP + L-Glutamine + tRNA(Gln) <=> AMP + Diphosphate + Glutaminyl-tRNA (R03652, EC 6.1.1.18). Catalysed by glutaminyl-tRNA synthetase: EKH84_09255.
  Phylloquinone <=> Phylloquinol. Phylloquinone + NADH + H+ <=> Phylloquinol + NAD+ (R03816, EC 1.6.5.2). Catalysed by NAD(P)H dehydrogenase (quinone): EKH84_06220.
  Glutaminyl-tRNA <=> L-Glutamyl-tRNA(Gln). Glutaminyl-tRNA + L-Glutamate + Orthophosphate + ADP <=> L-Glutamyl-tRNA(Gln) + L-Glutamine + ATP + H2O (R03905, EC 6.3.5.7). Catalysed by aspartyl-tRNA(Asn)/glutamyl-tRNA(Gln) amidotransferase subunit A: gatA (EKH84_02720); aspartyl-tRNA(Asn)/glutamyl-tRNA(Gln) amidotransferase subunit B: gatB (EKH84_02715); aspartyl-tRNA(Asn)/glutamyl-tRNA(Gln) amidotransferase subunit C: gatC (EKH84_02725).
  2',3'-Cyclic CMP <=> 3'-CMP. 2',3'-Cyclic CMP + H2O <=> 3'-CMP (R03929, EC 3.1.4.16). Catalysed by 2',3'-cyclic-nucleotide 2'-phosphodiesterase / 3'-nucleotidase: EKH84_19120.
  3'-CMP <=> Cytidine. 3'-CMP + H2O <=> Cytidine + Orthophosphate (R02370, EC 3.1.3.6). Catalysed by 2',3'-cyclic-nucleotide 2'-phosphodiesterase / 3'-nucleotidase: EKH84_19120.
  Globoside <=> alpha-D-Galactosyl-(1->4)-beta-D-galactosyl-(1->4)-beta-D-glucosyl-(1<->1)-ceramide. alpha-D-Galactosyl-(1->4)-beta-D-galactosyl-(1->4)-beta-D-glucosyl-(1<->1)-ceramide + N-Acetyl-D-galactosamine <=> Globoside + H2O (R04184, EC 3.2.1.52). Catalysed by hexosaminidase: EKH84_19510.
  alpha-D-Galactosyl-(1->4)-beta-D-galactosyl-(1->4)-beta-D-glucosyl-(1<->1)-ceramide <=> Lactosylceramide. alpha-D-Galactosyl-(1->4)-beta-D-galactosyl-(1->4)-beta-D-glucosyl-(1<->1)-ceramide + H2O <=> D-Galactose + Lactosylceramide (R03618, EC 3.2.1.22). Catalysed by alpha-galactosidase: EKH84_19655, EKH84_20060, EKH84_20065.
  N-Acetyl-D-galactosaminyl-(N-acetylneuraminyl)-D-galactosyl-D-glucosylceramide <=> GM3. N-Acetyl-D-galactosaminyl-(N-acetylneuraminyl)-D-galactosyl-D-glucosylceramide + H2O <=> GM3 + N-Acetyl-D-galactosamine (R04586, EC 3.2.1.52). Catalysed by hexosaminidase: EKH84_19510.
  5-Hydroxyindoleacetaldehyde <=> 5-Hydroxyindoleacetate. 5-Hydroxyindoleacetaldehyde + NAD+ + H2O <=> 5-Hydroxyindoleacetate + H+ + NADH (R04903, EC 1.2.1.3). Catalysed by aldehyde dehydrogenase (NAD+): EKH84_13050.
  L-Selenocystathionine <=> Selenohomocysteine. L-Selenocystathionine + H2O <=> Selenohomocysteine + Ammonia + Pyruvate (R04941, EC 4.4.1.13). Catalysed by cysteine-S-conjugate beta-lyase: EKH84_02350; cysteine-S-conjugate beta-lyase: EKH84_05635.
  Selenohomocysteine <=> L-Selenomethionine. Selenohomocysteine + 5-Methyltetrahydropteroyltri-L-glutamate <=> L-Selenomethionine + Tetrahydropteroyltri-L-glutamate (R09365, EC 2.1.1.13). Catalysed by 5-methyltetrahydrofolate--homocysteine methyltransferase: metH.
  L-Selenomethionine <=> Selenomethionyl-tRNA(Met). ATP + L-Selenomethionine + tRNA(Met) <=> AMP + Diphosphate + Selenomethionyl-tRNA(Met) (R04773, EC 6.1.1.10). Catalysed by methionyl-tRNA synthetase: metG (EKH84_06480).
  GA2 <=> Lactosylceramide. GA2 + H2O <=> Lactosylceramide + N-Acetyl-D-galactosamine (R03492, EC 3.2.1.52). Catalysed by hexosaminidase: EKH84_19510.
  2',3'-Cyclic GMP <=> Guanosine 3'-phosphate. 2',3'-Cyclic GMP + H2O <=> Guanosine 3'-phosphate (R05135, EC 3.1.4.16). Catalysed by 2',3'-cyclic-nucleotide 2'-phosphodiesterase / 3'-nucleotidase: EKH84_19120.
  Guanosine 3'-phosphate <=> Guanosine. Guanosine 3'-phosphate + H2O <=> Guanosine + Orthophosphate (R02148, EC 3.1.3.6). Catalysed by 2',3'-cyclic-nucleotide 2'-phosphodiesterase / 3'-nucleotidase: EKH84_19120.
  trans-3-Chloroacrylic acid <=> trans-3-Chloroallyl aldehyde. trans-3-Chloroallyl aldehyde + H2O <=> trans-3-Chloroacrylic acid + 2 H+ (R05237, EC 1.2.1.3). Catalysed by aldehyde dehydrogenase (NAD+): EKH84_13050.
  trans-3-Chloroallyl aldehyde <=> trans-3-Chloro-2-propene-1-ol. trans-3-Chloro-2-propene-1-ol + NAD+ <=> trans-3-Chloroallyl aldehyde + NADH + H+ (R05233, EC 1.1.1.1). Catalysed by acetaldehyde dehydrogenase / alcohol dehydrogenase: adhE.
  cis-3-Chloroacrylic acid <=> cis-3-Chloroallyl aldehyde. cis-3-Chloroallyl aldehyde + H2O <=> cis-3-Chloroacrylic acid + 2 H+ (R05238, EC 1.2.1.3). Catalysed by aldehyde dehydrogenase (NAD+): EKH84_13050.
  cis-3-Chloroallyl aldehyde <=> cis-3-Chloro-2-propene-1-ol. cis-3-Chloro-2-propene-1-ol + NAD+ <=> cis-3-Chloroallyl aldehyde + NADH + H+ (R05234, EC 1.1.1.1). Catalysed by acetaldehyde dehydrogenase / alcohol dehydrogenase: adhE.
  Chloroacetic acid <=> Chloroacetaldehyde. Chloroacetaldehyde + NAD+ + H2O <=> Chloroacetic acid + NADH + H+ (R05286, EC 1.2.1.3). Catalysed by aldehyde dehydrogenase (NAD+): EKH84_13050.
  L-Allothreonine <=> Glycine. L-Allothreonine <=> Glycine + Acetaldehyde (R06171, EC 4.1.2.48). Catalysed by threonine aldolase: EKH84_18465.
  Linamarin <=> Acetone cyanohydrin. Linamarin + H2O <=> Acetone cyanohydrin + beta-D-Glucose (R10040, EC 3.2.1.21). Catalysed by beta-glucosidase: EKH84_06090, EKH84_06115, EKH84_06750, EKH84_10725; beta-glucosidase: EKH84_18740.
  Maltose 6'-phosphate <=> Maltose. Maltose 6'-phosphate + H2O <=> Maltose + Orthophosphate (R10486, EC 3.1.3.90). Catalysed by maltose 6'-phosphate phosphatase: EKH84_06995, EKH84_07745.
  (S)-2-Aminobutanoate <=> 2-Oxobutanoate. (S)-2-Aminobutanoate + 2-Oxoglutarate <=> 2-Oxobutanoate + L-Glutamate (R10991, EC 2.6.1.42). Catalysed by branched-chain amino acid aminotransferase: ilvE.
  (S)-2-Aminobutanoate <=> 2-Oxobutanoate. L-Alanine + 2-Oxobutanoate <=> Pyruvate + (S)-2-Aminobutanoate (R10992, EC 2.6.1.44). Catalysed by alanine-glyoxylate transaminase / (R)-3-amino-2-methylpropionate-pyruvate transaminase: EKH84_15175.
  (S)-2-Aminobutanoate <=> gamma-L-Glutamyl-L-2-aminobutyrate. ATP + L-Glutamate + (S)-2-Aminobutanoate <=> ADP + Orthophosphate + gamma-L-Glutamyl-L-2-aminobutyrate (R10993, EC 6.3.2.2). Catalysed by glutamate---cysteine ligase: gshAB.
  Acyl-[acyl-carrier protein] <=> Acyl phosphate. Acyl-[acyl-carrier protein] + Orthophosphate <=> Acyl phosphate + Acyl-carrier protein (R12240, EC 2.3.1.274). Catalysed by phosphate acyltransferase: plsX (EKH84_14240).
  Daidzin <=> Daidzein. Daidzin + H2O <=> Daidzein + beta-D-Glucose (R13051, EC 3.2.1.21). Catalysed by beta-glucosidase: EKH84_06090, EKH84_06115, EKH84_06750, EKH84_10725; beta-glucosidase: EKH84_18740.
  Acyl-[acyl-carrier protein] + Malonyl-[acyl-carrier protein] <=> 3-Oxoacyl-[acyl-carrier protein] + CO2 + Acyl-carrier protein (R02768, EC 2.3.1.179). Catalysed by 3-oxoacyl-[acyl-carrier-protein] synthase II: fabF.

[Other genes on the map]
  atpB (EKH84_21675): F0F1 ATP synthase subunit A [K02108]
  atpF (EKH84_21660): F0F1 ATP synthase subunit B [K02109]
  atpE (EKH84_21665): ATP synthase F0 subunit C [K02110]
  atpE (EKH84_21670): ATP synthase F0 subunit C [K02110]
  EKH84_21650: F0F1 ATP synthase subunit alpha [K02111; EC 7.1.2.2, 7.2.2.1]
  atpD (EKH84_21640): F0F1 ATP synthase subunit beta [K02112; EC 7.1.2.2, 7.2.2.1]
  atpH (EKH84_21655): ATP synthase F1 subunit delta [K02113]
  EKH84_21635: F0F1 ATP synthase subunit epsilon [K02114]
  atpG (EKH84_21645): ATP synthase F1 subunit gamma [K02115]
  EKH84_09405: V-type ATP synthase subunit A [K02117; EC 7.1.2.2, 7.2.2.1]
  EKH84_09410: V-type ATP synthase subunit B [K02118]
  EKH84_09380: V-type ATPase subunit [K02119]
  EKH84_09415: V-type ATP synthase subunit D [K02120]
  EKH84_09400: hypothetical protein [K02121]
  EKH84_09395: ATP synthase subunit F [K02122]
  EKH84_09385: hypothetical protein [K02123]
  EKH84_09390: ATPase [K02124]
  nagB (EKH84_19515): glucosamine-6-phosphate deaminase [K02564; EC 3.5.99.6]
  EKH84_07530: NADH dehydrogenase FAD-containing subunit [K03885; EC 1.6.5.9]
  EKH84_14500: penicillin-binding protein 2 [K05364]
  EKH84_09055: penicillin-binding protein [K05366; EC 2.4.99.28, 3.4.16.4]
  EKH84_13140: PBP1A family penicillin-binding protein [K05366; EC 2.4.99.28, 3.4.16.4]
  EKH84_12675: hypothetical protein [K05515; EC 3.4.16.4]
  EKH84_15260: hypothetical protein [K05515; EC 3.4.16.4]
  EKH84_00905: D-alanyl-D-alanine carboxypeptidase [K07258; EC 3.4.16.4]
  EKH84_07105: D-alanyl-D-alanine carboxypeptidase [K07258; EC 3.4.16.4]
  EKH84_12765: D-alanyl-D-alanine carboxypeptidase [K07258; EC 3.4.16.4]
  EKH84_14045: D-alanyl-D-alanine carboxypeptidase [K07258; EC 3.4.16.4]
  EKH84_14060: D-alanyl-D-alanine carboxypeptidase [K07258; EC 3.4.16.4]
  EKH84_04945: hypothetical protein [K07260; EC 3.4.17.14]
  EKH84_13010: M15 family metallopeptidase [K07260; EC 3.4.17.14]
  EKH84_14355: PASTA domain-containing protein [K08384]
  EKH84_14360: PASTA domain-containing protein [K08384]

[Modules complete in this genome]
  Lysine biosynthesis, DAP dehydrogenase pathway, aspartate => lysine (M00526)
  Lysine biosynthesis, DAP aminotransferase pathway, aspartate => lysine (M00527)
  Valine/isoleucine biosynthesis, pyruvate => valine / 2-oxobutanoate => isoleucine (M00019)
  Serine biosynthesis, glycerate-3P => serine (M00020)
  Cysteine biosynthesis, serine => cysteine (M00021)
  Shikimate pathway, phosphoenolpyruvate + erythrose-4P => chorismate (M00022)
  Tryptophan biosynthesis, chorismate => tryptophan (M00023)
  Riboflavin biosynthesis, plants and bacteria, GTP => riboflavin/FMN/FAD (M00125)
  Histidine biosynthesis, PRPP => histidine (M00026)
  Ornithine biosynthesis, glutamate => ornithine (M00028)
  De novo purine biosynthesis, PRPP + glutamine => IMP (M00048)
  Adenine ribonucleotide biosynthesis, IMP => ADP,ATP (M00049)
  Guanine ribonucleotide biosynthesis, IMP => GDP,GTP (M00050)
  Pyrimidine ribonucleotide biosynthesis, UMP => UDP/UTP,CDP/CTP (M00052)
  Deoxyribonucleotide biosynthesis, ADP/GDP/CDP/UDP => dATP/dGTP/dCTP/dUTP (M00053)
  Polyamine biosynthesis, arginine => agmatine => putrescine => spermidine (M00133)
  Glucuronate degradation, glucuronate => pyruvate + glyceraldehyde-3P (M00061)
  C1-unit interconversion, prokaryotes (M00140)
  Citrate cycle, first carbon oxidation, oxaloacetate => 2-oxoglutarate (M00010)
  Glycolysis, core module involving three-carbon compounds (M00002)
  Gluconeogenesis, oxaloacetate => fructose-6P (M00003)
  PRPP biosynthesis, ribose-5P => PRPP (M00005)
  Glycolysis (Embden-Meyerhof pathway), glucose => pyruvate (M00001)
  NAD biosynthesis, aspartate => quinolinate => NAD (M00115)
  Pentose phosphate pathway, non-oxidative phase, fructose-6P => ribose-5P (M00007)
  Proline biosynthesis, glutamate => proline (M00015)
  Threonine biosynthesis, aspartate => homoserine => threonine (M00018)
  Coenzyme A biosynthesis, pantothenate => CoA (M00120)
  Cobalamin biosynthesis, cobyrinate a,c-diamide => cobalamin (M00122)
  UDP-Glc biosynthesis, Glc => UDP-Glc (M00549)
  Galactose degradation, Leloir pathway, galactose => alpha-D-glucose-1P (M00632)
  UDP-Gal biosynthesis, Gal => UDP-Gal (M00554)
  Isoleucine biosynthesis, threonine => 2-oxobutanoate => isoleucine (M00570)
  Galacturonate degradation, bacteria, galacturonate => pyruvate + glyceraldehyde-3P (M00631)
  F-type ATPase, prokaryotes and chloroplasts (M00157)
  Phosphate acetyltransferase-acetate kinase pathway, acetyl-CoA => acetate (M00579)
  Leucine biosynthesis, 2-oxoisovalerate => 2-oxoisocaproate (M00432)
  Fatty acid biosynthesis, initiation (M00082)
  Fatty acid biosynthesis, elongation (M00083)
  Pyruvate oxidation, pyruvate => acetyl-CoA (M00307)
  Nitrogen fixation, nitrogen => ammonia (M00175)
  Arginine biosynthesis, ornithine => arginine (M00844)
  Glycogen degradation, glycogen => glucose-6P (M00855)
  dTDP-L-Rha biosynthesis, Glc-1P => dTDP-L-Rha (M00793)
  Glycogen biosynthesis, glucose-1P => glycogen/starch (M00854)
  UDP-GlcNAc biosynthesis, prokaryotes, Fru-6P => UDP-GlcNAc (M00909)
  Pyridoxal phosphate biosynthesis, R5P + glyceraldehyde-3P + glutamine => pyridoxal-P (M00916)
  Thiamine salvage pathway, HMP/HET => TMP (M00899)
  UDP-MurNAc biosynthesis, Fru-6P => UDP-MurNAc (M00995)
  GDP-D-Rha biosynthesis, GDP-Man => GDP-D-Rha (M01018)

[Related pathways]
  Glycolysis / Gluconeogenesis; Citrate cycle (TCA cycle); Pentose phosphate pathway; Pentose and glucuronate interconversions; Fructose and mannose metabolism; Galactose metabolism; Ascorbate and aldarate metabolism; Fatty acid biosynthesis; Fatty acid degradation; Mycolic acid biosynthesis; Secondary bile acid biosynthesis; Ubiquinone and other terpenoid-quinone biosynthesis; Oxidative phosphorylation; Arginine biosynthesis; Purine metabolism; Pyrimidine metabolism; Alanine, aspartate and glutamate metabolism; Glycine, serine and threonine metabolism; Monobactam biosynthesis; Cysteine and methionine metabolism; Valine, leucine and isoleucine degradation; Valine, leucine and isoleucine biosynthesis; Lysine biosynthesis; Lysine degradation; Arginine and proline metabolism; Carbapenem biosynthesis; Histidine metabolism; Tyrosine metabolism; Phenylalanine metabolism; Benzoate degradation; Tryptophan metabolism; Phenylalanine, tyrosine and tryptophan biosynthesis; Novobiocin biosynthesis; beta-Alanine metabolism; Taurine and hypotaurine metabolism; Selenocompound metabolism; Cyanoamino acid metabolism; D-Amino acid metabolism; Glutathione metabolism; Starch and sucrose metabolism; Other glycan degradation; Other types of O-glycan biosynthesis; Mannose type O-glycan biosynthesis; Amino sugar and nucleotide sugar metabolism; Streptomycin biosynthesis; Polyketide sugar unit biosynthesis; Acarbose and validamycin biosynthesis; O-Antigen nucleotide sugar biosynthesis; O-Antigen repeat unit biosynthesis; Exopolysaccharide biosynthesis; Peptidoglycan biosynthesis; Teichoic acid biosynthesis; Glycerolipid metabolism; Glycerophospholipid metabolism; Sphingolipid metabolism; Pyruvate metabolism; Chloroalkane and chloroalkene degradation; Naphthalene degradation; Glyoxylate and dicarboxylate metabolism; Propanoate metabolism; Butanoate metabolism; C5-Branched dibasic acid metabolism; One carbon pool by folate; Methane metabolism; Carbon fixation by Calvin cycle; Other carbon fixation pathways; Thiamine metabolism; Riboflavin metabolism; Vitamin B6 metabolism; Nicotinate and nicotinamide metabolism; Pantothenate and CoA biosynthesis; Biotin metabolism; Folate biosynthesis; Atrazine degradation; Porphyrin metabolism; Terpenoid backbone biosynthesis; Limonene degradation; Carotenoid biosynthesis; Nitrogen metabolism; Sulfur metabolism; Degradation of flavonoids; Biosynthesis of various plant secondary metabolites
